Geobacter_metallireducens_GS-15_SEED_model (yw595/SEED): Sucrose Metabolism
Organism: Geobacter metallireducens
4 reactions and 3 genes.

1. ATP:alpha-D-glucose-1-phosphate adenyltransferase, EC 2.7.7.27
   ATP + Glucose-1-phosphate ⇌ PPi + ADPglucose  (cytosol)
   Genes: peg.2746

2. UTP:alpha-D-glucose-1-phosphate uridylyltransferase, EC 2.7.7.9
   UTP + Glucose-1-phosphate ⇌ PPi + UDP-glucose  (cytosol)
   Genes: peg.1563

3. ATP:D-glucose 6-phosphotransferase, EC 2.7.1.1
   ATP + beta-D-Glucose ⇌ ADP + beta-D-Glucose 6-phosphate  (cytosol)
   Genes: peg.1956

4. ATP:D-glucose 6-phosphotransferase, EC 2.7.1.2
   ATP + D-Glucose ⇌ ADP + D-glucose-6-phosphate  (cytosol)
   Genes: peg.1956

Genes: peg.2746, peg.1563, peg.1956